Pathway: Pyruvate metabolism - Curtobacterium sp. MR_MD2014
KEGG pathway cum00620
Organism: Curtobacterium sp. MR_MD2014 (Prokaryotes > Bacteria > Actinomycetota > Curtobacterium)
Derived from the reference map by orthology, which does not show that the pathway is active here.
Class: Metabolism > Carbohydrate metabolism

Pyruvate oxidation, pyruvate => acetyl-CoA (module M00307, complete in this genome)
(1) Pyruvate + Thiamin diphosphate => 2-(alpha-Hydroxyethyl)thiamine diphosphate. Pyruvate + Thiamin diphosphate <=> 2-(alpha-Hydroxyethyl)thiamine diphosphate + CO2 (R00014, EC 1.2.4.1). Catalysed by pyruvate dehydrogenase E1 component: NI26_06845.
(2) 2-(alpha-Hydroxyethyl)thiamine diphosphate + Enzyme N6-(lipoyl)lysine <=> [Dihydrolipoyllysine-residue acetyltransferase] S-acetyldihydrolipoyllysine + Thiamin diphosphate (R03270, EC 1.2.4.1). Catalysed by pyruvate dehydrogenase E1 component: NI26_06845.
(3) [Dihydrolipoyllysine-residue acetyltransferase] S-acetyldihydrolipoyllysine <=> Acetyl-CoA + Enzyme N6-(dihydrolipoyl)lysine. Acetyl-CoA + Enzyme N6-(dihydrolipoyl)lysine <=> CoA + [Dihydrolipoyllysine-residue acetyltransferase] S-acetyldihydrolipoyllysine (R02569, EC 2.3.1.12). Catalysed by pyruvate dehydrogenase E2 component (dihydrolipoyllysine-residue acetyltransferase): NI26_07185.
- Alternative to steps 1-3: Pyruvate => Acetyl-CoA. Pyruvate + CoA + NAD+ <=> Acetyl-CoA + CO2 + NADH + H+ (R00209, EC 1.2.1.104). Catalysed by pyruvate dehydrogenase E1 component: NI26_06845; dihydrolipoyl dehydrogenase: NI26_07190; pyruvate dehydrogenase E2 component (dihydrolipoyllysine-residue acetyltransferase): NI26_07185.
(4) Enzyme N6-(dihydrolipoyl)lysine <=> Enzyme N6-(lipoyl)lysine. Enzyme N6-(dihydrolipoyl)lysine + NAD+ <=> Enzyme N6-(lipoyl)lysine + NADH + H+ (R07618, EC 1.8.1.4). Catalysed by dihydrolipoyl dehydrogenase: NI26_07190.

Phosphate acetyltransferase-acetate kinase pathway, acetyl-CoA => acetate (module M00579, complete in this genome)
(1) Acetyl-CoA <=> Acetyl phosphate. Acetyl-CoA + Orthophosphate <=> CoA + Acetyl phosphate (R00230, EC 2.3.1.8). Catalysed by phosphate acetyltransferase: NI26_10845.
(2) Acetyl phosphate <=> Acetate. ATP + Acetate <=> ADP + Acetyl phosphate (R00315, EC 2.7.2.1). Catalysed by acetate kinase: NI26_10840.

Further reactions
- Phosphoenolpyruvate => Oxaloacetate. Orthophosphate + Oxaloacetate <=> H2O + Phosphoenolpyruvate + CO2 (R00345, EC 4.1.1.31). Catalysed by phosphoenolpyruvate carboxylase: NI26_07080.
- Phosphoenolpyruvate => Pyruvate. ATP + Pyruvate <=> ADP + Phosphoenolpyruvate (R00200, EC 2.7.1.40). Catalysed by pyruvate kinase: NI26_08655.
- Acetyl phosphate => Acetate. Acetyl phosphate + H2O <=> Acetate + Orthophosphate (R00317, EC 3.6.1.7). Catalysed by acylphosphatase: NI26_11425.
- Acetate <=> Acetyl adenylate. ATP + Acetate <=> Diphosphate + Acetyl adenylate (R00316, EC 6.2.1.1). Catalysed by acetyl-CoA synthetase: NI26_10735.
- Acetyl adenylate <=> Acetyl-CoA. Acetyl adenylate + CoA <=> AMP + Acetyl-CoA (R00236, EC 6.2.1.1). Catalysed by acetyl-CoA synthetase: NI26_10735.
- Pyruvate => Oxaloacetate. ATP + Pyruvate + HCO3- <=> ADP + Orthophosphate + Oxaloacetate (R00344, EC 6.4.1.1). Catalysed by pyruvate carboxylase: NI26_06275.
- Pyruvate => Acetate. Pyruvate + Ubiquinone + H2O <=> Acetate + Ubiquinol + CO2 (R03145, EC 1.2.5.1). Catalysed by pyruvate dehydrogenase (quinone): NI26_12305.
- Acetyl-CoA => alpha-Isopropylmalate. alpha-Isopropylmalate + CoA <=> Acetyl-CoA + 3-Methyl-2-oxobutanoic acid + H2O (R01213, EC 2.3.3.13). Catalysed by 2-isopropylmalate synthase: NI26_06685.
- Phosphoenolpyruvate => Pyruvate. Nucleoside triphosphate + Pyruvate <=> NDP + Phosphoenolpyruvate (R02320, EC 2.7.1.40). Catalysed by pyruvate kinase: NI26_08655.
- (S)-Malate <=> Fumarate. (S)-Malate <=> Fumarate + H2O (R01082, EC 4.2.1.2). Catalysed by fumarate hydratase, class II: aspA (NI26_03885).
- (S)-Malate <=> Oxaloacetate. (S)-Malate + FAD <=> Oxaloacetate + FADH2 (R01257, EC 1.1.5.4). Catalysed by malate dehydrogenase (quinone): NI26_10800.
- Ethanol <=> Acetaldehyde. Ethanol + NADP+ <=> Acetaldehyde + NADPH + H+ (R00746, EC 1.1.1.2). Catalysed by alcohol dehydrogenase (NADP+): NI26_01940.
- Acetaldehyde <=> Acetate. Acetaldehyde + NADP+ + H2O <=> Acetate + NADPH + H+ (R00711, EC 1.2.1.-). Catalysed by aldehyde dehydrogenase: NI26_08640.
- Ethanol <=> Acetaldehyde. Ethanol + NAD+ <=> Acetaldehyde + NADH + H+ (R00754, EC 1.1.1.1). Catalysed by alcohol dehydrogenase, propanol-preferring: NI26_01375.

Modules complete in this genome
- Phosphate acetyltransferase-acetate kinase pathway, acetyl-CoA => acetate (M00579)
- Pyruvate oxidation, pyruvate => acetyl-CoA (M00307)
